A KEGG organism pathway
Organism: Pseudomonas sp. TCU-HL1 (Prokaryotes > Bacteria > other Gammaproteobacteria > Pseudomonas)
The steps and any description are KEGG's general ones. This genome's genes are matched to them by orthology.

Interactions and regulation (reference wiring, genes placed by orthology):
* Key: -> activation, -| inhibition, => induced expression, =| repressed expression, --- binding, -+- dissociation, ..> indirect effect, -/- lost interaction, ... state change.
* THL1_1185 [iscS] -> THL1_5222 [TST]/THL1_1833 [TST]
* THL1_1185 [iscS] -> THL1_3791 [tusA]/THL1_4456 [tusA]
* THL1_3791 [tusA]/THL1_4456 [tusA] -> THL1_2493 [tusD]
* THL1_2493 [tusD] -> THL1_2492 [tusC]; THL1_2490 [tusE]
* THL1_2490 [tusE] -> THL1_2471 [mnmA] (binding/association)
* THL1_1273 [moaD]/THL1_5142 [moaD] --- THL1_4837 [moeB]
* THL1_1273 [moaD]/THL1_5142 [moaD] -> THL1_1274 [MOCS2B]
* THL1_1185 [iscS] -> THL1_4837 [moeB]
* THL1_2491 [tusB] -> THL1_2492 [tusC]
* THL1_1185 [iscS] -> THL1_5373 [thiI]

Genes:
* THL1_1185: cysteine desulfurase [K04487; EC 2.8.1.7]
* THL1_5222: thiosulfate sulfurtransferase [K01011; EC 2.8.1.1, 2.8.1.2]
* THL1_1833: thiosulfate sulfurtransferase [K01011; EC 2.8.1.1, 2.8.1.2]
* THL1_3791: sulfurtransferase TusA [K04085; EC 2.8.1.-]
* THL1_4456: hypothetical protein [K04085; EC 2.8.1.-]
* THL1_2491: sulfur relay protein DsrH [K07237]
* THL1_2492: TusC protein [K07236]
* THL1_2493: sulfurtransferase TusD [K07235; EC 2.8.1.-]
* THL1_2490: sulfurtransferase TusE [K11179; EC 2.8.1.-]
* THL1_2471: tRNA 2-thiouridylase [K00566; EC 2.8.1.13]
* THL1_1274: molybdenum cofactor biosynthesis proteinMoaE [K03635; EC 2.8.1.12]
* THL1_1902: molybdenum cofactor biosynthesis proteinA [K03639; EC 4.1.99.22]
* THL1_3740: radical SAM protein [K03639; EC 4.1.99.22]
* THL1_1273: molybdenum cofactor biosynthesis proteinMoaD [K03636]
* THL1_5142: thiamine biosynthesis protein ThiS [K03636]
* THL1_4837: sulfur carrier protein ThiS adenylyltransferase [K21029; EC 2.7.7.80]
* THL1_1272: molybdenum cofactor biosynthesis proteinMoaC [K03637; EC 4.6.1.17]
* THL1_2109: molybdopterin biosynthesis protein MoeB [K03638; EC 2.7.7.75]
* THL1_5373: tRNA s(4)U8 sulfurtransferase [K03151; EC 2.8.1.4]
* THL1_240: thiamine biosynthesis protein ThiS [K03154]

The pathway described above: Sulfur relay system - Pseudomonas sp. TCU-HL1
KEGG pathway pset04122
Class: Genetic Information Processing > Folding, sorting and degradation
